1235793.0 (lanl/friendlyNets): Alanine, aspartate and glutamate metabolism
Organism: Lachnospiraceae bacterium MD335
11 reactions and 22 genes.
The model file names no subsystems; reactions are grouped by the subsystem or pathway that their identifiers have in BiGG, VMH, KEGG or MetaCyc, so a group may be only a fragment of its pathway.

reaction | equation | compartment | EC | gene rule | PMID
L-Aspartate:ammonia ligase (AMP-forming) | ATP + NH3 + L-Aspartate → PPi + AMP + 2 H+ + L-Asparagine | cytosol | 6.3.1.1, 6.3.5.4 | EOS45064.1 | -
Carbon-dioxide:ammonia ligase (ADP-forming,carbamate-phosphorylating) | H2O + 2 ATP + CO2 + NH3 → Carbamoylphosphate + 2 ADP + Phosphate + 3 H+ | cytosol | 6.3.4.16, 6.3.4.16- | EOS53167.1 | -
L-Citrulline:L-aspartate ligase (AMP-forming) | Citrulline + ATP + L-Aspartate → PPi + AMP + 2 H+ + L-Argininosuccinate | cytosol | 6.3.4.5 | EOS51937.1 | -
2-(Nomega-L-arginino)succinate arginine-lyase (fumarate-forming) | L-Argininosuccinate ⇌ L-Arginine + Fumarate | cytosol | 4.3.2.1 | EOS46474.1 | -
L-aspartate:L-glutamine amido-ligase (AMP-forming) | L-Glutamine + H2O + ATP + L-Aspartate → L-Asparagine + PPi + AMP + L-Glutamate + 2 H+ | cytosol | 6.3.5.4 | EOS44426.1 or EOS43905.1 or EOS44503.1 | -
L-glutamine:D-fructose-6-phosphate isomerase (deaminating) | L-Glutamine + D-fructose-6-phosphate ⇌ L-Glutamate + D-Glucosamine phosphate | cytosol | 2.6.1.16 | EOS44002.1 | -
L-Glutamate:ammonia ligase (ADP-forming) | ATP + NH3 + L-Glutamate → ADP + Phosphate + L-Glutamine + H+ | cytosol | 6.3.1.2 | EOS52152.1 or EOS50483.1 | -
L-Glutamine amidohydrolase | H2O + L-Glutamine → NH3 + L-Glutamate | cytosol | 3.5.1.2, 3.5.1.38, 6.3.5.4 | EOS52121.1 or EOS52125.1 or EOS52120.1 or EOS52150.1 | -
L-Glutamate:NADP+ oxidoreductase (deaminating) | H2O + NADP + L-Glutamate ⇌ NADPH + NH3 + 2-Oxoglutarate + H+ | cytosol | 1.4.1.3, 1.4.1.4 | EOS44047.1 or EOS43088.1 or EOS44046.1 | -
L-Aspartate:2-oxoglutarate aminotransferase | 2-Oxoglutarate + L-Aspartate ⇌ L-Glutamate + Oxaloacetate | cytosol | 2.6.1.1 | EOS48369.1 or EOS43965.1 or EOS48388.1 or EOS46380.1 or EOS43130.1 or EOS48388.1 | -
L-Glutamate:NADP+ oxidoreductase (transaminating) | NADP + 2 L-Glutamate ⇌ NADPH + 2-Oxoglutarate + L-Glutamine + H+ | cytosol | 1.4.1.13 | EOS44047.1 and EOS44046.1 | -